A KEGG organism pathway
Organism: Shewanella sp. H8 (Prokaryotes > Bacteria > other Gammaproteobacteria > Shewanella)
Derived from the reference map by orthology, which does not show that the pathway is active here.

Reactions:
* Phenol => 4-Hydroxybenzoate. 4-Hydroxybenzoate <=> Phenol + CO2 (R01238, EC 4.1.1.61). Catalysed by flavin prenyltransferase: ABIS04_02975.
* Benzamide => Benzoate. Benzamide + H2O <=> Benzoate + Ammonia (R05590, EC 3.5.1.4). Catalysed by amidase: ABIS04_07825.

The pathway described above: Aminobenzoate degradation - Shewanella sp. H8
KEGG pathway sheh00627
Class: Metabolism > Xenobiotics biodegradation and metabolism
